NAD metabolism in Yersinia enterocolitica subsp palearctica YE P1
Subsystem of AGORA2 Yersinia enterocolitica subsp palearctica YE P1, a genome-scale metabolic model of Yersinia enterocolitica subsp palearctica YE P1, version 2.01. It holds 23 reactions and 30 genes.

- L-aspartate + H2O + O2 -> Hydrogen peroxide + Ammonium + Oxaloacetate in the cytosol. L-aspartate oxidase (EC 1.4.3.16), encoded by WP_019083735.1 or YEP1_RS00980. MetaNetX MNXR81763.
- L-aspartate + Fumarate -> H+ + Iminoaspartate + Succinate in the cytosol. L-aspartate oxidase (EC 1.4.3.16), no gene assigned.
- Dihydroxyacetone phosphate + Iminoaspartate -> 2 H2O + phosphate + quinolinate(2-) in the cytosol. quinolinate synthase (EC 4.1.99.-), encoded by 1329363.3.1825.peg. MetaNetX MNXR84092.
- 2 H+ + 5-Phospho-alpha-D-ribose 1-diphosphate + quinolinate(2-) -> CO2 + Nicotinate D-ribonucleotide + Diphosphate in the cytosol. Nicotinate-Nucleotide Diphosphorylase (Carboxylating) (EC 2.4.2.19), encoded by 1329363.3.3910.peg. Rhea 12736; KEGG R03348; MetaNetX MNXR101980.
- ATP + H+ + Nicotinate D-ribonucleotide -> Deamino-NAD+ + Diphosphate in the cytosol. Nicotinate-Nucleotide Adenylyltransferase (EC 2.7.7.1, 2.7.7.18), encoded by 1329363.3.1902_4.peg. Rhea 22863; KEGG R03005; MetaNetX MNXR101978.
- ATP + Deamino-NAD+ + Ammonium -> AMP + H+ + NAD+ + Diphosphate in the cytosol. NAD synthase (nh3) (EC 6.3.1.5, 6.3.5.1), encoded by 1329363.3.4244.peg. Rhea 21191; KEGG R00189; MetaNetX MNXR101897.
- ATP + Deamino-NAD+ + L-glutamine + H2O -> AMP + L-glutamate + H+ + NAD+ + Diphosphate in the cytosol. NAD Synthase (Glutamine-Hydrolysing) (EC 6.3.5.1), encoded by YEP1_RS00850 or WP_005159441.1. Rhea 24387; KEGG R00257; MetaNetX MNXR97678.
- Deamino-NAD+ + H2O <-> AMP + 2 H+ + Nicotinate D-ribonucleotide in the cytosol. Deamino-NAD+ Nucleotidohydrolase (EC 3.6.1.9), encoded by WP_005157369.1.
- 5,6-Dimethylbenzimidazole + Nicotinate D-ribonucleotide -> N1-(5-Phospho-alpha-D-ribosyl)-5,6-dimethylbenzimidazole + H+ + Nicotinate in the cytosol. Nicotinate-nucleotide dimethylbenzimidazole phosphoribosyltransferase (EC 2.4.2.21), encoded by WP_005157617.1 or YEP1_RS13330. MetaNetX MNXR3837.
- H+ + Nicotinate + 5-Phospho-alpha-D-ribose 1-diphosphate -> Nicotinate D-ribonucleotide + Diphosphate in the cytosol. NAPRTase (EC 2.4.2.11), encoded by YEP1_RS18390 or WP_005159987.1. MetaNetX MNXR101910.
- H2O + Nicotinate D-ribonucleotide -> Nicotinate D-ribonucleoside + phosphate in the cytosol. Nicotinate D-Ribonucleotide Phosphohydrolase (EC 3.1.3.-, 3.1.3.5), encoded by YEP1_RS12100 or YEP1_RS11460. Rhea 30938; KEGG R03346; MetaNetX MNXR102027.
- H+ + Nicotinate + alpha-D-Ribose 1-phosphate <-> Nicotinate D-ribonucleoside + phosphate in the cytosol. nucleotide phosphatase (EC 2.4.2.1), encoded by (YEP1_RS02975 or YEP1_RS16270) or WP_005159070.1. MetaNetX MNXR3856.
- L-aspartate + O2 -> Hydrogen peroxide + H+ + Iminoaspartate in the cytosol. L-aspartate oxidase (EC 1.4.3.16), encoded by 1329363.3.4217.peg. MetaNetX MNXR81767.
- 1-methylnicotinamide + H2O + O2 -> N1-Methyl-4-Pyridone-5-Carboxamide + Hydrogen peroxide + H+ in the cytosol. Aldehyde:Oxygen Oxidoreductase (EC 1.2.3.1), encoded by WP_005164659.1. KEGG R04085.
- 1-methylnicotinamide + H2O + O2 -> N1-Methyl-2-Pyridone-5-Carboxamide + Hydrogen peroxide + H+ in the cytosol. Aldehyde:Oxygen Oxidoreductase (EC 1.2.3.1), encoded by WP_005164659.1. KEGG R08408.
- H2O + NAD+ -> AMP + 2 H+ + NMN in the cytosol. NAD diphosphatase (EC 3.6.1.22, 3.6.1.9), encoded by WP_005157369.1.
- ATP + H+ + NMN -> NAD+ + Diphosphate in the cytosol. nicotinamide-nucleotide adenylyltransferase (EC 2.7.7.1, 2.7.7.18), encoded by YEP1_RS02945 or YEP1_RS11755. Rhea 21363; KEGG R00137; MetaNetX MNXR95841.
- ADP + H+ + NMN -> ATP + N-Ribosylnicotinamide in the cytosol. NMN phosphatase (EC 3.1.3.2), encoded by YEP1_RS02945 or YEP1_RS02785. MetaNetX MNXR4644.
- phosphate + N-Ribosylnicotinamide <-> H+ + Nicotinamide + alpha-D-Ribose 1-phosphate in the cytosol. Purine-Nucleoside Phosphorylase (EC 2.4.2.-, 2.4.2.1), encoded by (YEP1_RS02975 or YEP1_RS16270) or WP_005159070.1. KEGG R02294; MetaNetX MNXR103048.
- H2O + Nicotinamide -> Nicotinate + Ammonium in the cytosol. nicotinamidase (EC 3.5.1.19), encoded by YEP1_RS15355. MetaNetX MNXR83458.
- ATP + NAD+ -> ADP + H+ + NADP+ in the cytosol. NAD Kinase (EC 2.7.1.23), encoded by YEP1_RS01045. Rhea 18632; KEGG R00104; MetaNetX MNXR101882.
- dTTP + NAD+ -> dTDP + H+ + NADP+ in the cytosol. NAD kinase (dTTP) (EC 2.7.1.23), encoded by YEP1_RS01045. MetaNetX MNXR94325.
- NAD+ + NADPH <-> NADH + NADP+ in the cytosol. NAD(P) transhydrogenase (B-specific) (EC 1.6.1.1), encoded by (WP_005176056.1 or YEP1_RS07815) or YEP1_RS16300 or (YEP1_RS16295 or WP_005160918.1). MetaNetX MNXR3771.

Genes: WP_019083735.1, YEP1_RS00980, 1329363.3.4217.peg, WP_005164659.1, WP_005157369.1, YEP1_RS01045, 1329363.3.4244.peg, YEP1_RS00850, WP_005159441.1, YEP1_RS18390, WP_005159987.1, YEP1_RS02945, YEP1_RS11755, YEP1_RS02785, YEP1_RS15355, 1329363.3.1902_4.peg, WP_005157617.1, YEP1_RS13330, 1329363.3.3910.peg, YEP1_RS02975, YEP1_RS16270, WP_005159070.1, YEP1_RS12100, YEP1_RS11460, 1329363.3.1825.peg, WP_005176056.1, YEP1_RS07815, YEP1_RS16300, YEP1_RS16295, WP_005160918.1